Biosynthesis of secondary metabolites - Amycolatopsis nalaikhensis (part 2 of 2)
KEGG pathway anw01110
Organism: Amycolatopsis nalaikhensis (Prokaryotes > Bacteria > Actinomycetota > Amycolatopsis)
Projected from a reference pathway through KEGG orthologs, so not all of it need apply to this organism.
Only part of this genome's gene assignments is listed here.

[Further reactions]
* Ultra-long-chain mono-unsaturated trans-2-enoyl-[acyl-carrier protein] <=> Ultra-long-chain mono-unsaturated acyl-[acyl-carrier protein]. Ultra-long-chain mono-unsaturated acyl-[acyl-carrier protein] + NAD+ <=> Ultra-long-chain mono-unsaturated trans-2-enoyl-[acyl-carrier protein] + NADH + H+ (R13269, EC 1.3.1.118). Catalysed by meromycolic acid enoyl-[acyl-carrier protein] reductase: fabI (QP939_39250).
* Ultra-long-chain di-unsaturated trans-2-enoyl-[acyl-carrier protein] <=> Ultra-long-chain di-unsaturated acyl-[acyl-carrier protein]. Ultra-long-chain di-unsaturated acyl-[acyl-carrier protein] + NAD+ <=> Ultra-long-chain di-unsaturated trans-2-enoyl-[acyl-carrier protein] + NADH + H+ (R13273, EC 1.3.1.118). Catalysed by meromycolic acid enoyl-[acyl-carrier protein] reductase: fabI.
* Acetaldehyde <=> Acetate. Acetaldehyde + NAD+ + H2O <=> Acetate + NADH + H+ (R00710, EC 1.2.1.3). Catalysed by aldehyde dehydrogenase (NAD+): QP939_08155.
* Acetate <=> Acetyl-CoA. ATP + Acetate + CoA <=> AMP + Diphosphate + Acetyl-CoA (R00235, EC 6.2.1.1). Catalysed by acetyl-CoA synthetase: QP939_35490.
* cis-beta-D-Glucosyl-2-hydroxycinnamate <=> cis-2-Hydroxycinnamate. cis-beta-D-Glucosyl-2-hydroxycinnamate + H2O <=> cis-2-Hydroxycinnamate + D-Glucose (R04998, EC 3.2.1.21). Catalysed by beta-glucosidase: QP939_25035; beta-glucosidase: QP939_19100, QP939_38610.
* Malonyl-CoA <=> Dodecanoyl-[acyl-carrier protein]. Malonyl-CoA + Acetyl-CoA <=> Dodecanoyl-[acyl-carrier protein] (R11671). Catalysed by 3-oxoacyl-[acyl-carrier protein] reductase: QP939_20690.
* Phosphoenolpyruvate + Glycerone <=> Pyruvate + Glycerone phosphate (R01012, EC 2.7.1.121). Catalysed by phosphoenolpyruvate---glycerone phosphotransferase subunit DhaK: dhaK (QP939_23910).
* Pyruvate <=> Phosphoenolpyruvate. ATP + Pyruvate <=> ADP + Phosphoenolpyruvate (R00200, EC 2.7.1.40). Catalysed by pyruvate kinase: pyk (QP939_50105).
* Pyruvate <=> Acetyl-CoA. Pyruvate + CoA + NAD+ <=> Acetyl-CoA + CO2 + NADH + H+ (R00209, EC 1.2.1.104). Catalysed by pyruvate dehydrogenase E1 component: QP939_00880; dihydrolipoyl dehydrogenase: lpdA.
* Pyruvate <=> Acetyl-CoA. 2 Reduced ferredoxin + Acetyl-CoA + CO2 + 2 H+ <=> 2 Oxidized ferredoxin + Pyruvate + CoA (R01196, EC 1.2.7.11). Catalysed by 2-oxoglutarate/2-oxoacid ferredoxin oxidoreductase subunit alpha: QP939_09700; 2-oxoglutarate/2-oxoacid ferredoxin oxidoreductase subunit beta: QP939_09705.
* Sinapyl alcohol <=> Syringyl lignin (R03919, EC 1.11.1.21). Catalysed by catalase-peroxidase: katG (QP939_04985), katG (QP939_31865), katG (QP939_44300).
* 3,4-Dihydroxy-L-phenylalanine <=> Dopamine. 3,4-Dihydroxy-L-phenylalanine <=> Dopamine + CO2 (R02080, EC 4.1.1.28). Catalysed by aromatic-L-amino-acid/L-tryptophan decarboxylase: QP939_35055.
* 3-(4-Hydroxyphenyl)pyruvate <=> (S)-4-Hydroxymandelate. 3-(4-Hydroxyphenyl)pyruvate + Oxygen <=> (S)-4-Hydroxymandelate + CO2 (R06632, EC 1.13.11.46). Catalysed by 4-hydroxymandelate synthase: hppD (QP939_27915).
* L-Tyrosine <=> Tyramine. L-Tyrosine <=> Tyramine + CO2 (R00736, EC 4.1.1.28). Catalysed by aromatic-L-amino-acid/L-tryptophan decarboxylase: QP939_35055.
* Coniferyl alcohol <=> Guaiacyl lignin (R02596, EC 1.11.1.21). Catalysed by catalase-peroxidase: katG.
* 4-Coumaryl alcohol <=> p-Hydroxyphenyl lignin (R04007, EC 1.11.1.21). Catalysed by catalase-peroxidase: katG.
* Dimethylallyl diphosphate <=> tRNA containing 6-isopentenyladenosine. Dimethylallyl diphosphate + tRNA adenine <=> Diphosphate + tRNA containing 6-isopentenyladenosine (R01122, EC 2.5.1.75). Catalysed by tRNA dimethylallyltransferase: miaA (QP939_50550).
* Menaquinone <=> Menaquinol. Menaquinone + H+ + NADH <=> Menaquinol + NAD+ (R02964, EC 1.6.5.2). Catalysed by NAD(P)H dehydrogenase (quinone): wrbA (QP939_31105).
* Phylloquinol <=> Phylloquinone. Phylloquinone + NADH + H+ <=> Phylloquinol + NAD+ (R03816, EC 1.6.5.2). Catalysed by NAD(P)H dehydrogenase (quinone): wrbA.
* 2-Oxoglutarate <=> Succinyl-CoA. 2 Reduced ferredoxin + Succinyl-CoA + CO2 + 2 H+ <=> 2 Oxidized ferredoxin + 2-Oxoglutarate + CoA (R01197, EC 1.2.7.11, 1.2.7.3). Catalysed by 2-oxoglutarate/2-oxoacid ferredoxin oxidoreductase subunit alpha: QP939_09700; 2-oxoglutarate/2-oxoacid ferredoxin oxidoreductase subunit beta: QP939_09705.
* 2-Oxoglutarate <=> Succinyl-CoA. 2-Oxoglutarate + CoA + NAD+ <=> Succinyl-CoA + CO2 + NADH + H+ (R08549, EC 1.2.1.105). Catalysed by dihydrolipoyl dehydrogenase: lpdA.
* L-Glutamate <=> 2-Oxoglutarate. 2 L-Glutamate + NADP+ <=> L-Glutamine + 2-Oxoglutarate + NADPH + H+ (R00114, EC 1.4.1.13). Catalysed by glutamate synthase (NADPH) large chain: gltB (QP939_26930), gltB (QP939_50930).
* L-Glutamate <=> L-Glutamyl 5-phosphate. ATP + L-Glutamate <=> ADP + L-Glutamyl 5-phosphate (R00239, EC 2.7.2.11). Catalysed by glutamate 5-kinase: proB (QP939_29735).
* L-Glutamate + L-Aspartate 4-semialdehyde <=> 2-Oxoglutarate + L-2,4-Diaminobutanoate (R06977, EC 2.6.1.76). Catalysed by diaminobutyrate-2-oxoglutarate transaminase: ectB (QP939_17910).
* Uroporphyrinogen I <=> Coproporphyrinogen I. Uroporphyrinogen I <=> Coproporphyrinogen I + 4 CO2 (R04972, EC 4.1.1.37). Catalysed by uroporphyrinogen decarboxylase: hemE.
* Coproporphyrinogen III <=> Coproporphyrin III. Coproporphyrinogen III + 3 Oxygen <=> Coproporphyrin III + 3 Hydrogen peroxide (R04178, EC 1.3.3.15). Catalysed by protoporphyrinogen/coproporphyrinogen III oxidase: hemG.
* 3-Phospho-D-glycerate <=> 3-Phosphonooxypyruvate. 3-Phospho-D-glycerate + NAD+ <=> 3-Phosphonooxypyruvate + NADH + H+ (R01513, EC 1.1.1.95). Catalysed by D-3-phosphoglycerate dehydrogenase / 2-oxoglutarate reductase: serA (QP939_02370).
* L-Serine <=> Pyruvate. L-Serine <=> Pyruvate + Ammonia (R00220, EC 4.3.1.19). Catalysed by threonine dehydratase: QP939_31880.
* L-Serine <=> O-Phospho-L-serine. O-Phospho-L-serine + H2O <=> L-Serine + Orthophosphate (R00582, EC 3.1.3.3). Catalysed by phosphoserine phosphatase: serB (QP939_24005).
* O-Phospho-L-serine <=> 3-Phosphonooxypyruvate. O-Phospho-L-serine + 2-Oxoglutarate <=> 3-Phosphonooxypyruvate + L-Glutamate (R04173, EC 2.6.1.52). Catalysed by phosphoserine aminotransferase: serC (QP939_18640).
* L-Serine <=> L-Cysteine. L-Serine + Hydrogen sulfide <=> L-Cysteine + H2O (R00891, EC 4.2.1.22). Catalysed by cystathionine beta-synthase: QP939_22015.
* L-Serine <=> L-Cystathionine. L-Serine + L-Homocysteine <=> L-Cystathionine + H2O (R01290, EC 4.2.1.22). Catalysed by cystathionine beta-synthase: QP939_22015.
* L-Homocysteine <=> L-Methionine. 5-Methyltetrahydrofolate + L-Homocysteine <=> Tetrahydrofolate + L-Methionine (R00946, EC 2.1.1.13). Catalysed by 5-methyltetrahydrofolate--homocysteine methyltransferase: metH (QP939_38010), metH (QP939_39340).
* 2-Phospho-D-glycerate <=> Phosphoenolpyruvate. 2-Phospho-D-glycerate <=> Phosphoenolpyruvate + H2O (R00658, EC 4.2.1.11). Catalysed by enolase 1/2/3: eno (QP939_11190), eno (QP939_21600), eno (QP939_30510).
* 2-Phospho-D-glycerate <=> 3-Phospho-D-glycerate (R01518, EC 5.4.2.11). Catalysed by 2,3-bisphosphoglycerate-dependent phosphoglycerate mutase: QP939_20695.
* Ammonia <=> L-Glutamine. L-Glutamine + H2O <=> L-Glutamate + Ammonia (R00256, EC 3.5.1.2, 6.3.5.5). Catalysed by carbamoyl-phosphate synthase large subunit: carB; carbamoyl-phosphate synthase small subunit: carA; phosphoribosylformylglycinamidine synthase subunit PurQ / glutaminase: purQ (QP939_15405).
* L-Proline <=> (S)-1-Pyrroline-5-carboxylate. L-Proline + NAD+ <=> (S)-1-Pyrroline-5-carboxylate + NADH + H+ (R01248, EC 1.5.1.2). Catalysed by pyrroline-5-carboxylate reductase: proC (QP939_10090).
* L-Proline <=> (S)-1-Pyrroline-5-carboxylate. L-Proline + NADP+ <=> (S)-1-Pyrroline-5-carboxylate + NADPH + H+ (R01251, EC 1.5.1.2). Catalysed by pyrroline-5-carboxylate reductase: proC.
* ATP + Glycerol <=> ADP + sn-Glycerol 3-phosphate (R00847, EC 2.7.1.30). Catalysed by glycerol kinase: glpK (QP939_07940), glpK (QP939_41685), glpK (QP939_41700).
* Links D-Glyceraldehyde and D-Glycerate. D-Glyceraldehyde + NAD+ + H2O <=> D-Glycerate + NADH + H+ (R01752, EC 1.2.1.3). Catalysed by aldehyde dehydrogenase (NAD+): QP939_08155.
* CDP-diacylglycerol <=> Phosphatidylserine. CDP-diacylglycerol + L-Serine <=> CMP + Phosphatidylserine (R01800, EC 2.7.8.8). Catalysed by CDP-diacylglycerol---serine O-phosphatidyltransferase: pssA (QP939_18075).
* Phosphatidylcholine <=> 1,2-Diacyl-sn-glycerol. Phosphatidylcholine + H2O <=> 1,2-Diacyl-sn-glycerol + Choline phosphate (R01312, EC 3.1.4.3). Catalysed by phospholipase C: QP939_45050.
* Phosphatidylethanolamine <=> 1,2-Diacyl-sn-glycerol. Phosphatidylethanolamine + H2O <=> 1,2-Diacyl-sn-glycerol + Ethanolamine phosphate (R02052, EC 3.1.4.3). Catalysed by phospholipase C: QP939_45050.
* ADP <=> ATP. ATP + NDP <=> ADP + Nucleoside triphosphate (R00331, EC 2.7.4.6). Catalysed by nucleoside-diphosphate kinase: ndk (QP939_29680).
* L-Ornithine <=> L-Glutamate 5-semialdehyde. L-Ornithine + 2-Oxoglutarate <=> L-Glutamate 5-semialdehyde + L-Glutamate (R00667, EC 2.6.1.13). Catalysed by ornithine--oxo-acid transaminase: rocD (QP939_48955).
* N-Acetyl-L-glutamate 5-semialdehyde <=> N-Acetyl-L-glutamate 5-phosphate. N-Acetyl-L-glutamate 5-semialdehyde + Orthophosphate + NADP+ <=> N-Acetyl-L-glutamate 5-phosphate + NADPH + H+ (R03443, EC 1.2.1.38). Catalysed by N-acetyl-gamma-glutamyl-phosphate reductase: argC (QP939_32555).
* sn-Glycerol 3-phosphate <=> Glycerone phosphate. sn-Glycerol 3-phosphate + NAD+ <=> Glycerone phosphate + NADH + H+ (R00842, EC 1.1.1.94). Catalysed by glycerol-3-phosphate dehydrogenase (NAD(P)+): QP939_02210.
* sn-Glycerol 3-phosphate <=> Glycerone phosphate. sn-Glycerol 3-phosphate + NADP+ <=> Glycerone phosphate + NADPH + H+ (R00844, EC 1.1.1.94). Catalysed by glycerol-3-phosphate dehydrogenase (NAD(P)+): QP939_02210.
* D-Ribulose 5-phosphate <=> D-Xylulose 5-phosphate (R01529, EC 5.1.3.1). Catalysed by ribulose-phosphate 3-epimerase: rpe (QP939_48505).
* D-Fructose 1,6-bisphosphate <=> Glycerone phosphate + D-Glyceraldehyde 3-phosphate (R01068, EC 4.1.2.13). Catalysed by fructose-bisphosphate aldolase, class II: fbaA (QP939_14965); fructose-bisphosphate aldolase, class I: QP939_33980.
* D-Glyceraldehyde 3-phosphate <=> Glycerone phosphate (R01015, EC 5.3.1.1). Catalysed by triosephosphate isomerase (TIM): tpiA (QP939_48365).
* D-Glyceraldehyde 3-phosphate <=> 3-Phospho-D-glyceroyl phosphate. D-Glyceraldehyde 3-phosphate + Orthophosphate + NAD+ <=> 3-Phospho-D-glyceroyl phosphate + NADH + H+ (R01061, EC 1.2.1.12). Catalysed by glyceraldehyde 3-phosphate dehydrogenase (phosphorylating): gap (QP939_34425), gap (QP939_48375).
* D-Ribose 5-phosphate <=> D-Ribulose 5-phosphate (R01056, EC 5.3.1.6). Catalysed by ribose 5-phosphate isomerase B: QP939_28135.
* D-Glyceraldehyde 3-phosphate + Sedoheptulose 7-phosphate <=> D-Erythrose 4-phosphate + D-Fructose 6-phosphate. Sedoheptulose 7-phosphate + D-Glyceraldehyde 3-phosphate <=> D-Erythrose 4-phosphate + D-Fructose 6-phosphate (R08575, EC 2.2.1.2). Catalysed by transaldolase: tal (QP939_34700), tal (QP939_47155), tal (QP939_48305).
* D-Fructose 6-phosphate <=> D-Fructose 1,6-bisphosphate. D-Fructose 1,6-bisphosphate + H2O <=> D-Fructose 6-phosphate + Orthophosphate (R00762, EC 3.1.3.11). Catalysed by fructose-1,6-bisphosphatase II: glpX (QP939_04935), glpX (QP939_22270).
* 2-Oxoadipate <=> Glutaryl-CoA. 2-Oxoadipate + CoA + NAD+ <=> Glutaryl-CoA + CO2 + NADH + H+ (R01933, EC 1.2.1.-). Catalysed by dihydrolipoyl dehydrogenase: lpdA.
* Indole <=> L-Tryptophan. L-Serine + Indole <=> L-Tryptophan + H2O (R00674, EC 4.2.1.20). Catalysed by tryptophan synthase alpha chain: trpA.
* S-Adenosyl-L-methionine <=> S-Adenosylmethioninamine. S-Adenosyl-L-methionine + H+ <=> S-Adenosylmethioninamine + CO2 (R00178, EC 4.1.1.50). Catalysed by S-adenosylmethionine decarboxylase: speD (QP939_38150).
* L-Arginine <=> Urea + L-Ornithine. L-Arginine + H2O <=> L-Ornithine + Urea (R00551, EC 3.5.3.1). Catalysed by arginase: QP939_27085.
* alpha-D-Glucose 6-phosphate <=> beta-D-Glucose 6-phosphate (R02739, EC 5.3.1.9). Catalysed by glucose-6-phosphate isomerase: QP939_48310.
* beta-D-Glucose 6-phosphate <=> D-Glucono-1,5-lactone 6-phosphate. beta-D-Glucose 6-phosphate + NADP+ <=> D-Glucono-1,5-lactone 6-phosphate + NADPH + H+ (R02736, EC 1.1.1.363, 1.1.1.49). Catalysed by glucose-6-phosphate 1-dehydrogenase: zwf (QP939_48315).
* D-Glucono-1,5-lactone 6-phosphate <=> 6-Phospho-D-gluconate. D-Glucono-1,5-lactone 6-phosphate + H2O <=> 6-Phospho-D-gluconate (R02035, EC 3.1.1.31). Catalysed by 6-phosphogluconolactonase: pgl (QP939_48325); 6-phosphogluconolactonase: QP939_15285.
* 6-Phospho-D-gluconate <=> D-Ribulose 5-phosphate. 6-Phospho-D-gluconate + NADP+ <=> D-Ribulose 5-phosphate + CO2 + NADPH + H+ (R01528, EC 1.1.1.44). Catalysed by 6-phosphogluconate dehydrogenase: gndA (QP939_10460), gnd (QP939_13620).
* 6-Phospho-D-gluconate <=> D-Ribulose 5-phosphate. 6-Phospho-D-gluconate + NAD+ <=> D-Ribulose 5-phosphate + CO2 + NADH + H+ (R10221, EC 1.1.1.343). Catalysed by 6-phosphogluconate dehydrogenase: gndA, gnd.
* beta-D-Glucose 6-phosphate <=> D-Glucono-1,5-lactone 6-phosphate. beta-D-Glucose 6-phosphate + NAD+ <=> D-Glucono-1,5-lactone 6-phosphate + NADH + H+ (R10907, EC 1.1.1.363). Catalysed by glucose-6-phosphate 1-dehydrogenase: zwf.
* alpha-D-Glucose 6-phosphate <=> beta-D-Fructose 6-phosphate (R02740, EC 5.3.1.9). Catalysed by glucose-6-phosphate isomerase: QP939_48310.
* alpha-D-Glucose 6-phosphate <=> D-Fructose 6-phosphate (R13199, EC 5.3.1.9). Catalysed by glucose-6-phosphate isomerase: QP939_48310.
* D-Glucose 6-phosphate <=> D-Fructose 6-phosphate (R00771, EC 5.3.1.9). Catalysed by glucose-6-phosphate isomerase: QP939_48310.
* myo-Inositol <=> 2,4,6/3,5-Pentahydroxycyclohexanone. myo-Inositol + NAD+ <=> 2,4,6/3,5-Pentahydroxycyclohexanone + NADH + H+ (R01183, EC 1.1.1.18). Catalysed by myo-inositol 2-dehydrogenase / D-chiro-inositol 1-dehydrogenase: QP939_01380.
* Starch <=> D-Glucose 1-phosphate. Starch + Orthophosphate <=> Amylose + D-Glucose 1-phosphate (R02111, EC 2.4.1.1). Catalysed by glycogen phosphorylase: glgP (QP939_02880); 4-alpha-glucanotransferase: malQ (QP939_49410).
* Starch <=> Maltose + Dextrin. Starch <=> Dextrin + Maltose (R02112, EC 3.2.1.1). Catalysed by maltose alpha-D-glucosyltransferase / alpha-amylase: treS (QP939_49380).
* Maltodextrin <=> Maltose. Maltodextrin + H2O <=> Maltose (R11262, EC 3.2.1.1). Catalysed by maltose alpha-D-glucosyltransferase / alpha-amylase: treS.
* Succinate <=> Succinyl-CoA. ATP + Succinate + CoA <=> ADP + Orthophosphate + Succinyl-CoA (R00405, EC 6.2.1.5). Catalysed by succinyl-CoA synthetase alpha subunit: sucD (QP939_08605), sucD (QP939_40760); succinyl-CoA synthetase beta subunit: sucC (QP939_08610), sucC (QP939_40755).
* Succinate <=> Fumarate. Quinone + Succinate <=> Hydroquinone + Fumarate (R02164, EC 1.3.5.1). Catalysed by succinate dehydrogenase flavoprotein subunit: sdhA (QP939_08330); succinate dehydrogenase cytochrome b subunit: sdhC (QP939_08320).
* L-Threonine <=> Glycine. L-Threonine <=> Glycine + Acetaldehyde (R00751, EC 4.1.2.48). Catalysed by threonine aldolase: QP939_15235.
* L-Threonine <=> 2-Oxobutanoate. L-Threonine <=> 2-Oxobutanoate + Ammonia (R00996, EC 4.3.1.19). Catalysed by threonine dehydratase: QP939_31880.
* dTDP-3-amino-2,3,6-trideoxy-C-methyl-D-erythro-hexopyranos-4-ulose <=> dTDP-L-4-oxovancosamine (R06628, EC 5.1.3.-). Catalysed by 5-epimerase: rfbC.
* dTDP-3-amino-2,3,6-trideoxy-4-keto-D-glucose <=> dTDP-3-amino-4-oxo-2,3,6-trideoxy-L-allose (R11138). Catalysed by 5-epimerase: rfbC.
* dTDP-3-methyl-4-oxo-alpha-D-ribopyranose <=> dTDP-madurosamine (R11467). Catalysed by aminotransferase: QP939_27995.
* IMP <=> 1-(5'-Phosphoribosyl)-5-formamido-4-imidazolecarboxamide. IMP + H2O <=> 1-(5'-Phosphoribosyl)-5-formamido-4-imidazolecarboxamide (R01127, EC 3.5.4.10). Catalysed by phosphoribosylaminoimidazolecarboxamide formyltransferase / IMP cyclohydrolase: purH (QP939_08575).
* Xanthosine 5'-phosphate <=> Xanthine. Xanthosine 5'-phosphate + Diphosphate <=> Xanthine + 5-Phospho-alpha-D-ribose 1-diphosphate (R02142, EC 2.4.2.8). Catalysed by hypoxanthine phosphoribosyltransferase: hpt (QP939_17020).
* Sulfate <=> Adenylyl sulfate. ATP + Sulfate <=> Diphosphate + Adenylyl sulfate (R00529, EC 2.7.7.4). Catalysed by bifunctional enzyme CysN/CysC: cysC (QP939_48155); sulfate adenylyltransferase subunit 2: cysD (QP939_29940), cysD (QP939_48150).
* L-Asparagine <=> L-Aspartate. ATP + L-Aspartate + L-Glutamine + H2O <=> AMP + Diphosphate + L-Asparagine + L-Glutamate (R00578, EC 6.3.5.4). Catalysed by asparagine synthase (glutamine-hydrolysing): asnB (QP939_01355), asnB (QP939_09640), asnB (QP939_51550).
* 5-Phosphoribosylamine <=> 5-Phospho-alpha-D-ribose 1-diphosphate. 5-Phosphoribosylamine + Diphosphate + L-Glutamate <=> L-Glutamine + 5-Phospho-alpha-D-ribose 1-diphosphate + H2O (R01072, EC 2.4.2.14). Catalysed by amidophosphoribosyltransferase: purF (QP939_15500).
* Butanoyl-CoA <=> Crotonoyl-CoA. Butanoyl-CoA + FAD <=> FADH2 + Crotonoyl-CoA (R01175, EC 1.3.3.6, 1.3.8.7). Catalysed by acyl-CoA oxidase: QP939_22150; acyl-CoA dehydrogenase: QP939_20770, QP939_23095.
* (S)-3-Hydroxybutanoyl-CoA <=> Acetoacetyl-CoA. (S)-3-Hydroxybutanoyl-CoA + NAD+ <=> Acetoacetyl-CoA + NADH + H+ (R01975, EC 1.1.1.35). Catalysed by 3-hydroxyacyl-CoA dehydrogenase / enoyl-CoA hydratase / 3-hydroxybutyryl-CoA epimerase: QP939_23170.
* Prunasin <=> Mandelonitrile. Prunasin + H2O <=> Mandelonitrile + D-Glucose (R02558, EC 3.2.1.21). Catalysed by beta-glucosidase: QP939_25035; beta-glucosidase: QP939_19100, QP939_38610.
* Prunasin <=> Amygdalin. Prunasin + D-Glucose <=> Amygdalin + H2O (R02985, EC 3.2.1.21). Catalysed by beta-glucosidase: QP939_25035; beta-glucosidase: QP939_19100, QP939_38610.
* (S)-3-Hydroxybutanoyl-CoA <=> Crotonoyl-CoA. (S)-3-Hydroxybutanoyl-CoA <=> Crotonoyl-CoA + H2O (R03026, EC 4.2.1.17). Catalysed by 3-hydroxyacyl-CoA dehydrogenase / enoyl-CoA hydratase / 3-hydroxybutyryl-CoA epimerase: QP939_23170.
* (S)-2-Methylbutanoyl-CoA <=> 2-Methylbut-2-enoyl-CoA. (S)-2-Methylbutanoyl-CoA + Acceptor <=> 2-Methylbut-2-enoyl-CoA + Reduced acceptor (R03172, EC 1.3.8.7). Catalysed by acyl-CoA dehydrogenase: QP939_20770, QP939_23095.
* Links (S)-2-Methylbutanoyl-CoA and CoA. (S)-2-Methylbutanoyl-CoA + Enzyme N6-(dihydrolipoyl)lysine <=> CoA + [Dihydrolipoyllysine-residue (2-methylpropanoyl)transferase] S-(2-methylbutanoyl)dihydrolipoyllysine (R03174, EC 2.3.1.168). Catalysed by 2-oxoisovalerate dehydrogenase E2 component (dihydrolipoyl transacylase): QP939_25055.
* 5-Phosphoribosylamine <=> 5'-Phosphoribosylglycinamide. ATP + 5-Phosphoribosylamine + Glycine <=> ADP + Orthophosphate + 5'-Phosphoribosylglycinamide (R04144, EC 6.3.4.13). Catalysed by phosphoribosylamine---glycine ligase: purD (QP939_15175).
* 5'-Phosphoribosylglycinamide <=> 5'-Phosphoribosyl-N-formylglycinamide. 10-Formyltetrahydrofolate + 5'-Phosphoribosylglycinamide <=> Tetrahydrofolate + 5'-Phosphoribosyl-N-formylglycinamide (R04325, EC 2.1.2.2). Catalysed by phosphoribosylglycinamide formyltransferase 1: purN (QP939_08580).
* 5'-Phosphoribosyl-N-formylglycinamide <=> 2-(Formamido)-N1-(5'-phosphoribosyl)acetamidine. ATP + 5'-Phosphoribosyl-N-formylglycinamide + L-Glutamine + H2O <=> ADP + Orthophosphate + 2-(Formamido)-N1-(5'-phosphoribosyl)acetamidine + L-Glutamate (R04463, EC 6.3.5.3). Catalysed by phosphoribosylformylglycinamidine synthase subunit PurS: purS (QP939_15400); phosphoribosylformylglycinamidine synthase subunit PurQ / glutaminase: purQ; phosphoribosylformylglycinamidine synthase subunit PurL: purL (QP939_15430).
* 2-(Formamido)-N1-(5'-phosphoribosyl)acetamidine <=> Aminoimidazole ribotide. ATP + 2-(Formamido)-N1-(5'-phosphoribosyl)acetamidine <=> ADP + Orthophosphate + Aminoimidazole ribotide (R04208, EC 6.3.3.1). Catalysed by phosphoribosylformylglycinamidine cyclo-ligase: purM (QP939_15505).
* Aminoimidazole ribotide <=> 5-Carboxyamino-1-(5-phospho-D-ribosyl)imidazole. ATP + Aminoimidazole ribotide + HCO3- <=> ADP + Orthophosphate + 5-Carboxyamino-1-(5-phospho-D-ribosyl)imidazole (R07404, EC 6.3.4.18). Catalysed by 5-(carboxyamino)imidazole ribonucleotide synthase: QP939_07630.
* 5-Carboxyamino-1-(5-phospho-D-ribosyl)imidazole <=> 1-(5-Phospho-D-ribosyl)-5-amino-4-imidazolecarboxylate (R07405, EC 5.4.99.18). Catalysed by 5-(carboxyamino)imidazole ribonucleotide mutase: purE (QP939_07625).
* 1-(5'-Phosphoribosyl)-5-amino-4-(N-succinocarboxamide)-imidazole <=> 1-(5'-Phosphoribosyl)-5-amino-4-imidazolecarboxamide. 1-(5'-Phosphoribosyl)-5-amino-4-(N-succinocarboxamide)-imidazole <=> Fumarate + 1-(5'-Phosphoribosyl)-5-amino-4-imidazolecarboxamide (R04559, EC 4.3.2.2). Catalysed by adenylosuccinate lyase: purB (QP939_15315).
* 1-(5'-Phosphoribosyl)-5-amino-4-imidazolecarboxamide <=> 1-(5'-Phosphoribosyl)-5-formamido-4-imidazolecarboxamide. 10-Formyltetrahydrofolate + 1-(5'-Phosphoribosyl)-5-amino-4-imidazolecarboxamide <=> Tetrahydrofolate + 1-(5'-Phosphoribosyl)-5-formamido-4-imidazolecarboxamide (R04560, EC 2.1.2.3). Catalysed by phosphoribosylaminoimidazolecarboxamide formyltransferase / IMP cyclohydrolase: purH.
* (2S,3S)-3-Hydroxy-2-methylbutanoyl-CoA <=> 2-Methylacetoacetyl-CoA. (2S,3S)-3-Hydroxy-2-methylbutanoyl-CoA + NAD+ <=> 2-Methylacetoacetyl-CoA + NADH + H+ (R04203, EC 1.1.1.35). Catalysed by 3-hydroxyacyl-CoA dehydrogenase / enoyl-CoA hydratase / 3-hydroxybutyryl-CoA epimerase: QP939_23170.
* (2S,3S)-3-Hydroxy-2-methylbutanoyl-CoA <=> 2-Methylbut-2-enoyl-CoA. (2S,3S)-3-Hydroxy-2-methylbutanoyl-CoA <=> 2-Methylbut-2-enoyl-CoA + H2O (R04204, EC 4.2.1.17). Catalysed by 3-hydroxyacyl-CoA dehydrogenase / enoyl-CoA hydratase / 3-hydroxybutyryl-CoA epimerase: QP939_23170.
* Ethanol <=> Acetaldehyde. Ethanol + 2 Ferricytochrome c <=> 2 Ferrocytochrome c + Acetaldehyde + 2 H+ (R05198, EC 1.1.2.8). Catalysed by alcohol dehydrogenase (cytochrome c): QP939_04975.
* Butanoyl-CoA <=> Crotonoyl-CoA. Butanoyl-CoA + NADP+ <=> Crotonoyl-CoA + NADPH + H+ (R09738, EC 1.3.1.86). Catalysed by crotonyl-CoA reductase: ccrA (QP939_03030).
* Links Very-long-chain acyl-[acyl-carrier protein] and Very-long-chain trans-2-enoyl-[acyl-carrier protein]. Very-long-chain acyl-[acyl-carrier protein] + NAD+ <=> Very-long-chain trans-2-enoyl-[acyl-carrier protein] + NADH + H+ (R13265, EC 1.3.1.118). Catalysed by meromycolic acid enoyl-[acyl-carrier protein] reductase: fabI.
* Sucrose <=> D-Fructose. Sucrose + H2O <=> D-Fructose + D-Glucose (R00801, EC 3.2.1.20). Catalysed by alpha-glucosidase: QP939_43355.
* (S)-3-Methyl-2-oxopentanoic acid + Enzyme N6-(lipoyl)lysine <=> [Dihydrolipoyllysine-residue (2-methylpropanoyl)transferase] S-(2-methylbutanoyl)dihydrolipoyllysine + CO2 (R04225, EC 1.2.4.4). Catalysed by 2-oxoisovalerate dehydrogenase E1 component subunit alpha: pdhA (QP939_14390), pdhA (QP939_14985); 2-oxoisovalerate dehydrogenase E1 component subunit beta: QP939_25050.
* Enzyme N6-(dihydrolipoyl)lysine + NAD+ <=> Enzyme N6-(lipoyl)lysine + NADH + H+ (R07618, EC 1.8.1.4). Catalysed by dihydrolipoyl dehydrogenase: lpdA.
* Long-chain acyl-[acyl-carrier protein] + NAD+ <=> Long-chain trans-2-enoyl-[acyl-carrier protein] + NADH + H+ (R13261, EC 1.3.1.118). Catalysed by meromycolic acid enoyl-[acyl-carrier protein] reductase: fabI.

[Other genes on the map]
* egtC (QP939_39125): gamma-glutamyl hercynylcysteine S-oxide hydrolase [K07008; EC 3.5.1.118]
* QP939_27715: DUF1702 family protein [K21160]

[Modules complete in this genome]
* Valine/isoleucine biosynthesis, pyruvate => valine / 2-oxobutanoate => isoleucine (M00019)
* C10-C20 isoprenoid biosynthesis, bacteria (M00364)
* C10-C20 isoprenoid biosynthesis, archaea (M00365)
* Pantothenate biosynthesis, valine/L-aspartate => pantothenate (M00119)
* Heme biosynthesis, plants and bacteria, glutamate => heme (M00121)
* C5 isoprenoid biosynthesis, non-mevalonate pathway (M00096)
* Leucine biosynthesis, 2-oxoisovalerate => 2-oxoisocaproate (M00432)
* dTDP-L-Rha biosynthesis, Glc-1P => dTDP-L-Rha (M00793)
* Ornithine-ammonia cycle (M00978)
